Pathway: Biosynthesis of secondary metabolites - Alteromonas sp. 76-1
KEGG pathway alte01110
Organism: Alteromonas sp. 76-1 (Prokaryotes > Bacteria > other Gammaproteobacteria > Alteromonas)
The steps and any description are KEGG's general ones. This genome's genes are matched to them by orthology.
Only part of this genome's gene assignments is listed here.
Class: Pathway map

Glyoxylate cycle (module M00012, complete in this genome)
(1) Acetyl-CoA + Oxaloacetate <=> Citrate. Citrate + CoA <=> Acetyl-CoA + H2O + Oxaloacetate (R00351, EC 2.3.3.1). Catalysed by citrate synthase: ALT761_02155.
(2) Citrate <=> cis-Aconitate. Citrate <=> cis-Aconitate + H2O (R01325, EC 4.2.1.3). Catalysed by aconitate hydratase 2 / 2-methylisocitrate dehydratase: ALT761_00705.
(3) cis-Aconitate <=> Isocitrate. Isocitrate <=> cis-Aconitate + H2O (R01900, EC 4.2.1.3). Catalysed by aconitate hydratase 2 / 2-methylisocitrate dehydratase: ALT761_00705.
(4) Isocitrate <=> Glyoxylate. Reaction R00479.
(5) Acetyl-CoA + Glyoxylate => (S)-Malate. Reaction R00472 or R00473 then R10612.
(6) (S)-Malate <=> Oxaloacetate. Reaction R00342.

Further reactions
* Pyruvate <=> (S)-2-Acetolactate. (S)-2-Acetolactate + CO2 <=> 2 Pyruvate (R00226, EC 2.2.1.6). Catalysed by acetolactate synthase I/II/III large subunit: ALT761_00474, ALT761_03786.
* (R)-2,3-Dihydroxy-3-methylbutanoate <=> 3-Methyl-2-oxobutanoic acid. (R)-2,3-Dihydroxy-3-methylbutanoate <=> 3-Methyl-2-oxobutanoic acid + H2O (R04441, EC 4.2.1.9). Catalysed by dihydroxy-acid dehydratase: ALT761_04039.
* 2-Oxobutanoate <=> (S)-2-Aceto-2-hydroxybutanoate. Pyruvate + 2-Oxobutanoate <=> (S)-2-Aceto-2-hydroxybutanoate + CO2 (R08648, EC 2.2.1.6). Catalysed by acetolactate synthase I/II/III large subunit: ALT761_00474, ALT761_03786.
* (R)-2,3-Dihydroxy-3-methylpentanoate <=> (S)-3-Methyl-2-oxopentanoic acid. (R)-2,3-Dihydroxy-3-methylpentanoate <=> (S)-3-Methyl-2-oxopentanoic acid + H2O (R05070, EC 4.2.1.9). Catalysed by dihydroxy-acid dehydratase: ALT761_04039.
* 5-(5-Phospho-D-ribosylaminoformimino)-1-(5-phosphoribosyl)-imidazole-4-carboxamide <=> N-(5'-Phospho-D-1'-ribulosylformimino)-5-amino-1-(5''-phospho-D-ribosyl)-4-imidazolecarboxamide (R04640, EC 5.3.1.16). Catalysed by phosphoribosylformimino-5-aminoimidazole carboxamide ribotide isomerase: ALT761_02691.
* Hydrogen peroxide <=> Oxygen. 2 Hydrogen peroxide <=> Oxygen + 2 H2O (R00009, EC 1.11.1.6). Catalysed by catalase: ALT761_03577.
* Glycine <=> Ammonia. Glycine + Tetrahydrofolate + NAD+ <=> 5,10-Methylenetetrahydrofolate + Ammonia + CO2 + NADH + H+ (R01221, EC 1.4.1.27). Catalysed by dihydrolipoyl dehydrogenase: ALT761_03147.
* 2-Polyprenyl-6-methoxyphenol <=> 2-Methoxy-6-all-trans-polyprenyl-1,4-benzoquinol. 2-Polyprenyl-6-methoxyphenol + Oxygen <=> 2-Methoxy-6-all-trans-polyprenyl-1,4-benzoquinol + H2O (R12658, EC 1.14.13.-). Catalysed by 2-octaprenyl-6-methoxyphenol hydroxylase: ALT761_03126.
* D-Mannose 1-phosphate <=> GDP-mannose. GTP + D-Mannose 1-phosphate <=> Diphosphate + GDP-mannose (R00885, EC 2.7.7.13). Catalysed by mannose-1-phosphate guanylyltransferase: ALT761_03625.
* Uroporphyrinogen III <=> Precorrin 2. 2 S-Adenosyl-L-methionine + Uroporphyrinogen III <=> 2 S-Adenosyl-L-homocysteine + Precorrin 2 (R03194, EC 2.1.1.107). Catalysed by uroporphyrin-III C-methyltransferase: ALT761_00641.
* Indoleglycerol phosphate <=> Indole. Indoleglycerol phosphate <=> Indole + D-Glyceraldehyde 3-phosphate (R02340, EC 4.2.1.20). Catalysed by tryptophan synthase beta chain: ALT761_01383.
* Phosphoenolpyruvate + D-Erythrose 4-phosphate <=> 2-Dehydro-3-deoxy-D-arabino-heptonate 7-phosphate. Phosphoenolpyruvate + D-Erythrose 4-phosphate + H2O <=> 2-Dehydro-3-deoxy-D-arabino-heptonate 7-phosphate + Orthophosphate (R01826, EC 2.5.1.54). Catalysed by 3-deoxy-7-phosphoheptulonate synthase: ALT761_01349.
* 2-Dehydro-3-deoxy-D-arabino-heptonate 7-phosphate <=> 3-Dehydroquinate. 2-Dehydro-3-deoxy-D-arabino-heptonate 7-phosphate <=> 3-Dehydroquinate + Orthophosphate (R03083, EC 4.2.3.4). Catalysed by 3-dehydroquinate synthase: ALT761_00424.
* 3-Dehydroquinate <=> 3-Dehydroshikimate. 3-Dehydroquinate <=> 3-Dehydroshikimate + H2O (R03084, EC 4.2.1.10). Catalysed by 3-dehydroquinate dehydratase II: ALT761_03946.
* D-Glucose 1-phosphate <=> ADP-glucose. ATP + D-Glucose 1-phosphate <=> Diphosphate + ADP-glucose (R00948, EC 2.7.7.27). Catalysed by glucose-1-phosphate adenylyltransferase: ALT761_02970.
* ADP-glucose <=> Amylose. ADP-glucose + Amylose <=> ADP + Amylose (R02421, EC 2.4.1.21). Catalysed by starch synthase: ALT761_00293.
* Carbamoyl phosphate <=> L-Citrulline. Carbamoyl phosphate + L-Ornithine <=> Orthophosphate + L-Citrulline (R01398, EC 2.1.3.3). Catalysed by ornithine carbamoyltransferase: ALT761_00443.
* L-Citrulline <=> N-(L-Arginino)succinate. ATP + L-Citrulline + L-Aspartate <=> AMP + Diphosphate + N-(L-Arginino)succinate (R01954, EC 6.3.4.5). Catalysed by argininosuccinate synthase: ALT761_00442.
* Indoleglycerol phosphate <=> L-Tryptophan. L-Serine + Indoleglycerol phosphate <=> L-Tryptophan + D-Glyceraldehyde 3-phosphate + H2O (R02722, EC 4.2.1.20). Catalysed by tryptophan synthase beta chain: ALT761_01383.
* O-Phospho-L-homoserine <=> L-Threonine. O-Phospho-L-homoserine + H2O <=> L-Threonine + Orthophosphate (R01466, EC 4.2.3.1). Catalysed by threonine synthase: ALT761_03221.
* Chorismate <=> Prephenate (R01715, EC 5.4.99.5). Catalysed by chorismate mutase / prephenate dehydratase: ALT761_01265.
* Prephenate <=> Phenylpyruvate. Prephenate <=> Phenylpyruvate + H2O + CO2 (R01373, EC 4.2.1.51). Catalysed by chorismate mutase / prephenate dehydratase: ALT761_01265.
* L-Arogenate <=> L-Phenylalanine. L-Arogenate <=> L-Phenylalanine + H2O + CO2 (R00691, EC 4.2.1.51). Catalysed by chorismate mutase / prephenate dehydratase: ALT761_01265.
* trans,trans-Farnesyl diphosphate <=> di-trans,poly-cis-Undecaprenyl diphosphate. trans,trans-Farnesyl diphosphate + 8 Isopentenyl diphosphate <=> di-trans,poly-cis-Undecaprenyl diphosphate + 8 Diphosphate (R06447, EC 2.5.1.31). Catalysed by undecaprenyl diphosphate synthase: ALT761_00960.
* cis-beta-D-Glucosyl-2-hydroxycinnamate <=> cis-2-Hydroxycinnamate. cis-beta-D-Glucosyl-2-hydroxycinnamate + H2O <=> cis-2-Hydroxycinnamate + D-Glucose (R04998, EC 3.2.1.21). Catalysed by beta-glucosidase: ALT761_00808, ALT761_03834.
* Malonyl-CoA <=> Dodecanoyl-[acyl-carrier protein]. Malonyl-CoA + Acetyl-CoA <=> Dodecanoyl-[acyl-carrier protein] (R11671). Catalysed by 3-oxoacyl-[acyl-carrier protein] reductase: ALT761_01652.
* Pyruvate <=> Acetyl-CoA. Pyruvate + CoA + NAD+ <=> Acetyl-CoA + CO2 + NADH + H+ (R00209, EC 1.2.1.104). Catalysed by dihydrolipoyl dehydrogenase: ALT761_03147; pyruvate dehydrogenase E2 component (dihydrolipoyllysine-residue acetyltransferase): ALT761_03148.
* L-Valine <=> 3-Methyl-2-oxobutanoic acid. L-Valine + Pyruvate <=> 3-Methyl-2-oxobutanoic acid + L-Alanine (R01215, EC 2.6.1.66). Catalysed by alanine-synthesizing transaminase: ALT761_01788.
* 2-Oxoglutarate <=> Succinyl-CoA. 2-Oxoglutarate + CoA + NAD+ <=> Succinyl-CoA + CO2 + NADH + H+ (R08549, EC 1.2.1.105). Catalysed by dihydrolipoyl dehydrogenase: ALT761_03147.
* N-Acetyl-L-glutamate <=> N-Acetyl-L-glutamate 5-phosphate. ATP + N-Acetyl-L-glutamate <=> ADP + N-Acetyl-L-glutamate 5-phosphate (R02649, EC 2.7.2.8). Catalysed by acetylglutamate kinase: ALT761_00444.
* Heme <=> Heme O. Heme + H2O + trans,trans-Farnesyl diphosphate <=> Heme O + Diphosphate (R07411, EC 2.5.1.141). Catalysed by heme o synthase: ALT761_04024.
* L-Cystathionine <=> L-Homocysteine. L-Cystathionine + H2O <=> L-Homocysteine + Ammonia + Pyruvate (R01286, EC 4.4.1.13). Catalysed by cysteine-S-conjugate beta-lyase: ALT761_01949.
* L-Homocysteine <=> L-Methionine. 5-Methyltetrahydropteroyltri-L-glutamate + L-Homocysteine <=> Tetrahydropteroyltri-L-glutamate + L-Methionine (R04405, EC 2.1.1.14). Catalysed by 5-methyltetrahydropteroyltriglutamate--homocysteine methyltransferase: ALT761_01774.
* 2-Phospho-D-glycerate <=> 3-Phospho-D-glycerate (R01518, EC 5.4.2.11). Catalysed by 2,3-bisphosphoglycerate-dependent phosphoglycerate mutase: ALT761_00361.
* Links Triacylglycerol and 1,2-Diacyl-sn-glycerol. Triacylglycerol + H2O <=> 1,2-Diacyl-sn-glycerol + Fatty acid (R02250, EC 3.1.1.3). Catalysed by TAG lipase / steryl ester hydrolase / phospholipase A2 / LPA acyltransferase: ALT761_02652.
* Phosphatidate <=> 1-Acyl-sn-glycerol 3-phosphate. Phosphatidate + CoA <=> 1-Acyl-sn-glycerol 3-phosphate + Acyl-CoA (R02241, EC 2.3.1.51). Catalysed by TAG lipase / steryl ester hydrolase / phospholipase A2 / LPA acyltransferase: ALT761_02652.
* 1,2-Diacyl-sn-glycerol <=> Phosphatidate. ATP + 1,2-Diacyl-sn-glycerol <=> ADP + Phosphatidate (R02240, EC 2.7.1.107). Catalysed by diacylglycerol kinase (ATP): ALT761_02033.
* Phosphatidylcholine <=> (9Z,12Z,15Z)-Octadecatrienoic acid. Phosphatidylcholine + H2O <=> 1-Acyl-sn-glycero-3-phosphocholine + (9Z,12Z,15Z)-Octadecatrienoic acid (R07859, EC 3.1.1.4). Catalysed by TAG lipase / steryl ester hydrolase / phospholipase A2 / LPA acyltransferase: ALT761_02652.
* N-Acetyl-L-glutamate 5-semialdehyde <=> N-Acetyl-L-glutamate 5-phosphate. N-Acetyl-L-glutamate 5-semialdehyde + Orthophosphate + NADP+ <=> N-Acetyl-L-glutamate 5-phosphate + NADPH + H+ (R03443, EC 1.2.1.38). Catalysed by N-acetyl-gamma-glutamyl-phosphate reductase: ALT761_00445.
* 2-Polyprenyl-6-methoxyphenol <=> 2-Polyprenyl-6-methoxy-1,4-benzoquinone. 2-Polyprenyl-6-methoxyphenol + Oxygen <=> 2-Polyprenyl-6-methoxy-1,4-benzoquinone + H2O (R08773, EC 1.14.13.-). Catalysed by 2-octaprenyl-6-methoxyphenol hydroxylase: ALT761_03126.
* D-Glyceraldehyde 3-phosphate <=> 3-Phospho-D-glyceroyl phosphate. D-Glyceraldehyde 3-phosphate + Orthophosphate + NAD+ <=> 3-Phospho-D-glyceroyl phosphate + NADH + H+ (R01061, EC 1.2.1.12). Catalysed by glyceraldehyde 3-phosphate dehydrogenase (phosphorylating): ALT761_02483, ALT761_02490.
* D-Ribose 5-phosphate <=> 5-Phospho-alpha-D-ribose 1-diphosphate. ATP + D-Ribose 5-phosphate <=> AMP + 5-Phospho-alpha-D-ribose 1-diphosphate (R01049, EC 2.7.6.1). Catalysed by ribose-phosphate pyrophosphokinase: ALT761_01453.
* D-Ribose 5-phosphate <=> D-Ribulose 5-phosphate (R01056, EC 5.3.1.6). Catalysed by ribose 5-phosphate isomerase A: ALT761_03134.
* 2-Oxoadipate <=> Glutaryl-CoA. 2-Oxoadipate + CoA + NAD+ <=> Glutaryl-CoA + CO2 + NADH + H+ (R01933, EC 1.2.1.-). Catalysed by dihydrolipoyl dehydrogenase: ALT761_03147.
* Indole <=> L-Tryptophan. L-Serine + Indole <=> L-Tryptophan + H2O (R00674, EC 4.2.1.20). Catalysed by tryptophan synthase beta chain: ALT761_01383.
* L-Arginine <=> Agmatine. L-Arginine <=> Agmatine + CO2 (R00566, EC 4.1.1.19). Catalysed by arginine decarboxylase: ALT761_03929.
* Isocitrate <=> Oxalosuccinate. Isocitrate + NADP+ <=> Oxalosuccinate + NADPH + H+ (R01899, EC 1.1.1.42). Catalysed by isocitrate dehydrogenase: ALT761_01711.
* Oxalosuccinate <=> 2-Oxoglutarate. Oxalosuccinate <=> 2-Oxoglutarate + CO2 (R00268, EC 1.1.1.42). Catalysed by isocitrate dehydrogenase: ALT761_01711.
* (S)-Malate <=> Fumarate. (S)-Malate <=> Fumarate + H2O (R01082, EC 4.2.1.2). Catalysed by fumarate hydratase, class II: ALT761_03292.
* 6-Phospho-D-gluconate <=> D-Ribulose 5-phosphate. 6-Phospho-D-gluconate + NADP+ <=> D-Ribulose 5-phosphate + CO2 + NADPH + H+ (R01528, EC 1.1.1.44). Catalysed by 6-phosphogluconate dehydrogenase: ALT761_02486.
* 6-Phospho-D-gluconate <=> D-Ribulose 5-phosphate. 6-Phospho-D-gluconate + NAD+ <=> D-Ribulose 5-phosphate + CO2 + NADH + H+ (R10221, EC 1.1.1.343). Catalysed by 6-phosphogluconate dehydrogenase: ALT761_02486.
* D-Gluconic acid <=> 6-Phospho-D-gluconate. ATP + D-Gluconic acid <=> ADP + 6-Phospho-D-gluconate (R01737, EC 2.7.1.12). Catalysed by gluconokinase: ALT761_01802.
* Starch <=> D-Glucose 1-phosphate. Starch + Orthophosphate <=> Amylose + D-Glucose 1-phosphate (R02111, EC 2.4.1.1). Catalysed by glycogen phosphorylase: ALT761_01477; 4-alpha-glucanotransferase: ALT761_02489.
* L-Homoserine <=> O-Succinyl-L-homoserine. Succinyl-CoA + L-Homoserine <=> CoA + O-Succinyl-L-homoserine (R01777, EC 2.3.1.46). Catalysed by homoserine O-acetyltransferase/O-succinyltransferase: ALT761_01405.
* Succinate <=> Fumarate. Quinone + Succinate <=> Hydroquinone + Fumarate (R02164, EC 1.3.5.1). Catalysed by succinate dehydrogenase flavoprotein subunit: ALT761_02152; succinate dehydrogenase iron-sulfur subunit: ALT761_02151.
* Sulfate <=> Adenylyl sulfate. ATP + Sulfate <=> Diphosphate + Adenylyl sulfate (R00529, EC 2.7.7.4). Catalysed by sulfate adenylyltransferase subunit 1: ALT761_01216.
* Butanoyl-CoA <=> Crotonoyl-CoA. Butanoyl-CoA + FAD <=> FADH2 + Crotonoyl-CoA (R01175, EC 1.3.8.7). Catalysed by acyl-CoA dehydrogenase: ALT761_02352.
* Prunasin <=> Mandelonitrile. Prunasin + H2O <=> Mandelonitrile + D-Glucose (R02558, EC 3.2.1.21). Catalysed by beta-glucosidase: ALT761_00808, ALT761_03834.
* Prunasin <=> Amygdalin. Prunasin + D-Glucose <=> Amygdalin + H2O (R02985, EC 3.2.1.21). Catalysed by beta-glucosidase: ALT761_00808, ALT761_03834.
* (S)-2-Methylbutanoyl-CoA <=> 2-Methylbut-2-enoyl-CoA. (S)-2-Methylbutanoyl-CoA + Acceptor <=> 2-Methylbut-2-enoyl-CoA + Reduced acceptor (R03172, EC 1.3.8.7). Catalysed by acyl-CoA dehydrogenase: ALT761_02352.
* 5'-Phosphoribosyl-N-formylglycinamide <=> 2-(Formamido)-N1-(5'-phosphoribosyl)acetamidine. ATP + 5'-Phosphoribosyl-N-formylglycinamide + L-Glutamine + H2O <=> ADP + Orthophosphate + 2-(Formamido)-N1-(5'-phosphoribosyl)acetamidine + L-Glutamate (R04463, EC 6.3.5.3). Catalysed by phosphoribosylformylglycinamidine synthase: ALT761_00979.
* D-Fructose <=> D-Fructose 6-phosphate. ATP + D-Fructose <=> ADP + D-Fructose 6-phosphate (R00760, EC 2.7.1.4). Catalysed by fructokinase: ALT761_03776.
* Enzyme N6-(dihydrolipoyl)lysine + NAD+ <=> Enzyme N6-(lipoyl)lysine + NADH + H+ (R07618, EC 1.8.1.4). Catalysed by dihydrolipoyl dehydrogenase: ALT761_03147.

Other genes on the map
* ALT761_03770: N-carbamoylputrescine amidase [K12251; EC 3.5.1.53]

Modules complete in this genome
* Valine/isoleucine biosynthesis, pyruvate => valine / 2-oxobutanoate => isoleucine (M00019)
* Shikimate pathway, phosphoenolpyruvate + erythrose-4P => chorismate (M00022)
* Tryptophan biosynthesis, chorismate => tryptophan (M00023)
* Histidine biosynthesis, PRPP => histidine (M00026)
* Glyoxylate cycle (M00012)
* Ubiquinone biosynthesis, prokaryotes, chorismate (+ polyprenyl-PP) => ubiquinol (M00117)
